A KEGG organism pathway
Organism: Paucilactobacillus nenjiangensis (Prokaryotes > Bacteria > Bacilli > Paucilactobacillus) (part 1 of 2)
Derived from the reference map by orthology, which does not show that the pathway is active here.

Reaction sequence 1:
1. 5-Phospho-alpha-D-ribose 1-diphosphate <=> 1-(5-Phospho-D-ribosyl)-ATP. 1-(5-Phospho-D-ribosyl)-ATP + Diphosphate <=> ATP + 5-Phospho-alpha-D-ribose 1-diphosphate (R01071, EC 2.4.2.17). Catalysed by ATP phosphoribosyltransferase: F0161_01490; ATP phosphoribosyltransferase regulatory subunit: F0161_01485.
2. 1-(5-Phospho-D-ribosyl)-ATP <=> Phosphoribosyl-AMP. 1-(5-Phospho-D-ribosyl)-ATP + H2O <=> Phosphoribosyl-AMP + Diphosphate (R04035, EC 3.6.1.31). Catalysed by phosphoribosyl-ATP pyrophosphohydrolase: hisE (F0161_01525); phosphoribosyl-AMP cyclohydrolase / phosphoribosyl-ATP pyrophosphohydrolase: hisI (F0161_01520).
3. Phosphoribosyl-AMP <=> 5-(5-Phospho-D-ribosylaminoformimino)-1-(5-phosphoribosyl)-imidazole-4-carboxamide. Phosphoribosyl-AMP + H2O <=> 5-(5-Phospho-D-ribosylaminoformimino)-1-(5-phosphoribosyl)-imidazole-4-carboxamide (R04037, EC 3.5.4.19). Catalysed by phosphoribosyl-AMP cyclohydrolase / phosphoribosyl-ATP pyrophosphohydrolase: hisI.
4. 5-(5-Phospho-D-ribosylaminoformimino)-1-(5-phosphoribosyl)-imidazole-4-carboxamide <=> N-(5'-Phospho-D-1'-ribulosylformimino)-5-amino-1-(5''-phospho-D-ribosyl)-4-imidazolecarboxamide (R04640, EC 5.3.1.16). Catalysed by phosphoribosylformimino-5-aminoimidazole carboxamide ribotide isomerase: hisA (F0161_01510).
5. N-(5'-Phospho-D-1'-ribulosylformimino)-5-amino-1-(5''-phospho-D-ribosyl)-4-imidazolecarboxamide <=> D-erythro-1-(Imidazol-4-yl)glycerol 3-phosphate. N-(5'-Phospho-D-1'-ribulosylformimino)-5-amino-1-(5''-phospho-D-ribosyl)-4-imidazolecarboxamide + L-Glutamine <=> D-erythro-1-(Imidazol-4-yl)glycerol 3-phosphate + 1-(5'-Phosphoribosyl)-5-amino-4-imidazolecarboxamide + L-Glutamate (R04558, EC 4.3.2.10). Catalysed by imidazole glycerol-phosphate synthase subunit HisF: hisF (F0161_01515); imidazole glycerol-phosphate synthase subunit HisH: hisH (F0161_01505).
6. D-erythro-1-(Imidazol-4-yl)glycerol 3-phosphate <=> 3-(Imidazol-4-yl)-2-oxopropyl phosphate. D-erythro-1-(Imidazol-4-yl)glycerol 3-phosphate <=> 3-(Imidazol-4-yl)-2-oxopropyl phosphate + H2O (R03457, EC 4.2.1.19). Catalysed by imidazoleglycerol-phosphate dehydratase: hisB (F0161_01500).
7. 3-(Imidazol-4-yl)-2-oxopropyl phosphate <=> L-Histidinol phosphate. L-Histidinol phosphate + 2-Oxoglutarate <=> 3-(Imidazol-4-yl)-2-oxopropyl phosphate + L-Glutamate (R03243, EC 2.6.1.9). Catalysed by histidinol-phosphate aminotransferase: hisC (F0161_01530).
8. L-Histidinol phosphate <=> L-Histidinol. L-Histidinol phosphate + H2O <=> L-Histidinol + Orthophosphate (R03013, EC 3.1.3.15). Catalysed by histidinol-phosphatase (PHP family): hisJ (F0161_01475).
9. L-Histidinol <=> L-Histidinal. L-Histidinol + NAD+ <=> L-Histidinal + NADH + H+ (R03012, EC 1.1.1.23). Catalysed by histidinol dehydrogenase: hisD (F0161_01495).
10. L-Histidinal <=> L-Histidine. L-Histidinal + H2O + NAD+ <=> L-Histidine + NADH + H+ (R01163, EC 1.1.1.23). Catalysed by histidinol dehydrogenase: hisD.

Reaction sequence 2:
1. GTP <=> 2,5-Diamino-6-(5-phospho-D-ribosylamino)pyrimidin-4(3H)-one. GTP + 4 H2O <=> Formate + 2,5-Diamino-6-(5-phospho-D-ribosylamino)pyrimidin-4(3H)-one + 2 Orthophosphate (R00425, EC 3.5.4.25). Catalysed by 3,4-dihydroxy 2-butanone 4-phosphate synthase / GTP cyclohydrolase II: ribA (F0161_06900).
2. 2,5-Diamino-6-(5-phospho-D-ribosylamino)pyrimidin-4(3H)-one <=> 5-Amino-6-(5'-phosphoribosylamino)uracil. 2,5-Diamino-6-(5-phospho-D-ribosylamino)pyrimidin-4(3H)-one + H2O <=> 5-Amino-6-(5'-phosphoribosylamino)uracil + Ammonia (R03459, EC 3.5.4.26). Catalysed by diaminohydroxyphosphoribosylaminopyrimidine deaminase / 5-amino-6-(5-phosphoribosylamino)uracil reductase: ribD (F0161_06910).
3. 5-Amino-6-(5'-phosphoribosylamino)uracil <=> 5-Amino-6-(5'-phospho-D-ribitylamino)uracil. 5-Amino-6-(5'-phospho-D-ribitylamino)uracil + NADP+ <=> 5-Amino-6-(5'-phosphoribosylamino)uracil + NADPH + H+ (R03458, EC 1.1.1.193). Catalysed by diaminohydroxyphosphoribosylaminopyrimidine deaminase / 5-amino-6-(5-phosphoribosylamino)uracil reductase: ribD.
4. 5-Amino-6-(5'-phospho-D-ribitylamino)uracil <=> 5-Amino-6-(1-D-ribitylamino)uracil. 5-Amino-6-(5'-phospho-D-ribitylamino)uracil + H2O <=> 5-Amino-6-(1-D-ribitylamino)uracil + Orthophosphate (R07280, EC 3.1.3.104). Catalysed by 5-amino-6-(5-phospho-D-ribitylamino)uracil phosphatase: F0161_05625.
5. New starting compound: D-Ribulose 5-phosphate <=> L-3,4-Dihydroxybutan-2-one 4-phosphate. D-Ribulose 5-phosphate <=> L-3,4-Dihydroxybutan-2-one 4-phosphate + Formate (R07281, EC 4.1.99.12). Catalysed by 3,4-dihydroxy 2-butanone 4-phosphate synthase / GTP cyclohydrolase II: ribA.
6. 5-Amino-6-(1-D-ribitylamino)uracil + L-3,4-Dihydroxybutan-2-one 4-phosphate <=> 6,7-Dimethyl-8-(D-ribityl)lumazine. 5-Amino-6-(1-D-ribitylamino)uracil + L-3,4-Dihydroxybutan-2-one 4-phosphate <=> 6,7-Dimethyl-8-(D-ribityl)lumazine + 2 H2O + Orthophosphate (R04457, EC 2.5.1.78). Catalysed by 6,7-dimethyl-8-ribityllumazine synthase: F0161_06895.
7. 6,7-Dimethyl-8-(D-ribityl)lumazine <=> Riboflavin. 2 6,7-Dimethyl-8-(D-ribityl)lumazine <=> Riboflavin + 5-Amino-6-(1-D-ribitylamino)uracil (R00066, EC 2.5.1.9). Catalysed by riboflavin synthase: F0161_06905.
8. Riboflavin <=> FMN. ATP + Riboflavin <=> ADP + FMN (R00549, EC 2.7.1.26). Catalysed by riboflavin kinase / FMN adenylyltransferase: ribF (F0161_07000).
9. FMN <=> FAD. ATP + FMN <=> Diphosphate + FAD (R00161, EC 2.7.7.2). Catalysed by riboflavin kinase / FMN adenylyltransferase: ribF.

Reaction sequence 3:
1. Chorismate <=> Anthranilate. Chorismate + Ammonia <=> Anthranilate + Pyruvate + H2O (R00985, EC 4.1.3.27). Catalysed by anthranilate synthase component I: F0161_01585; anthranilate synthase component II: F0161_01590. Alternatively: Chorismate + L-Glutamine <=> Anthranilate + Pyruvate + L-Glutamate (R00986, EC 4.1.3.27). Catalysed by anthranilate synthase component I: F0161_01585; anthranilate synthase component II: F0161_01590.
2. Anthranilate <=> N-(5-Phospho-D-ribosyl)anthranilate. N-(5-Phospho-D-ribosyl)anthranilate + Diphosphate <=> Anthranilate + 5-Phospho-alpha-D-ribose 1-diphosphate (R01073, EC 2.4.2.18). Catalysed by anthranilate phosphoribosyltransferase: trpD (F0161_01595).
3. N-(5-Phospho-D-ribosyl)anthranilate <=> 1-(2-Carboxyphenylamino)-1-deoxy-D-ribulose 5-phosphate (R03509, EC 5.3.1.24). Catalysed by phosphoribosylanthranilate isomerase: F0161_01605.
4. 1-(2-Carboxyphenylamino)-1-deoxy-D-ribulose 5-phosphate <=> Indoleglycerol phosphate. 1-(2-Carboxyphenylamino)-1-deoxy-D-ribulose 5-phosphate <=> Indoleglycerol phosphate + CO2 + H2O (R03508, EC 4.1.1.48). Catalysed by indole-3-glycerol phosphate synthase: trpC (F0161_01600).
5. Indoleglycerol phosphate <=> L-Tryptophan. L-Serine + Indoleglycerol phosphate <=> L-Tryptophan + D-Glyceraldehyde 3-phosphate + H2O (R02722, EC 4.2.1.20). Catalysed by tryptophan synthase alpha chain: F0161_01615; tryptophan synthase beta chain: trpB (F0161_01610).

Reaction sequence 4:
1. L-Aspartate <=> 4-Phospho-L-aspartate. ATP + L-Aspartate <=> ADP + 4-Phospho-L-aspartate (R00480, EC 2.7.2.4). Catalysed by aspartate kinase: F0161_08300.
2. 4-Phospho-L-aspartate <=> L-Aspartate 4-semialdehyde. L-Aspartate 4-semialdehyde + Orthophosphate + NADP+ <=> 4-Phospho-L-aspartate + NADPH + H+ (R02291, EC 1.2.1.11). Catalysed by aspartate-semialdehyde dehydrogenase: asd (F0161_00375), F0161_02440.
3. L-Aspartate 4-semialdehyde <=> L-Homoserine. L-Homoserine + NAD+ <=> L-Aspartate 4-semialdehyde + NADH + H+ (R01773, EC 1.1.1.3). Catalysed by homoserine dehydrogenase: F0161_02675. Alternatively: L-Homoserine + NADP+ <=> L-Aspartate 4-semialdehyde + NADPH + H+ (R01775, EC 1.1.1.3). Catalysed by homoserine dehydrogenase: F0161_02675.
4. L-Homoserine <=> O-Phospho-L-homoserine. ATP + L-Homoserine <=> ADP + O-Phospho-L-homoserine (R01771, EC 2.7.1.39). Catalysed by homoserine kinase: F0161_02670.
5. O-Phospho-L-homoserine <=> L-Threonine. O-Phospho-L-homoserine + H2O <=> L-Threonine + Orthophosphate (R01466, EC 4.2.3.1). Catalysed by threonine synthase: F0161_02680.

Reaction sequence 5:
1. 3-Methyl-2-oxobutanoic acid + Acetyl-CoA <=> alpha-Isopropylmalate. alpha-Isopropylmalate + CoA <=> Acetyl-CoA + 3-Methyl-2-oxobutanoic acid + H2O (R01213, EC 2.3.3.13). Catalysed by 2-isopropylmalate synthase: F0161_02625.
2. alpha-Isopropylmalate <=> (2R,3S)-3-Isopropylmalate. alpha-Isopropylmalate <=> 2-Isopropylmaleate + H2O (R03968, EC 4.2.1.33). Catalysed by 3-isopropylmalate/(R)-2-methylmalate dehydratase large subunit: leuC (F0161_02635); 3-isopropylmalate/(R)-2-methylmalate dehydratase small subunit: leuD (F0161_02640). Then: (2R,3S)-3-Isopropylmalate <=> 2-Isopropylmaleate + H2O (R04001, EC 4.2.1.33). Catalysed by 3-isopropylmalate/(R)-2-methylmalate dehydratase large subunit: leuC; 3-isopropylmalate/(R)-2-methylmalate dehydratase small subunit: leuD.
3. (2R,3S)-3-Isopropylmalate => 4-Methyl-2-oxopentanoate. (2R,3S)-3-Isopropylmalate + NAD+ <=> (2S)-2-Isopropyl-3-oxosuccinate + NADH + H+ (R04426, EC 1.1.1.85). Catalysed by 3-isopropylmalate dehydrogenase: leuB (F0161_02630). Then: 4-Methyl-2-oxopentanoate + CO2 <=> (2S)-2-Isopropyl-3-oxosuccinate (R01652). Non-enzymatic.

Reaction sequence 6:
1. Dimethylallyl diphosphate + Isopentenyl diphosphate <=> Geranyl diphosphate. Dimethylallyl diphosphate + Isopentenyl diphosphate <=> Diphosphate + Geranyl diphosphate (R01658, EC 2.5.1.1). Catalysed by geranylgeranyl diphosphate synthase, type II: F0161_05415.
2. Geranyl diphosphate + Isopentenyl diphosphate <=> trans,trans-Farnesyl diphosphate. Geranyl diphosphate + Isopentenyl diphosphate <=> Diphosphate + trans,trans-Farnesyl diphosphate (R02003, EC 2.5.1.10). Catalysed by geranylgeranyl diphosphate synthase, type II: F0161_05415.
3. trans,trans-Farnesyl diphosphate + Isopentenyl diphosphate <=> Geranylgeranyl diphosphate. trans,trans-Farnesyl diphosphate + Isopentenyl diphosphate <=> Diphosphate + Geranylgeranyl diphosphate (R02061, EC 2.5.1.29). Catalysed by geranylgeranyl diphosphate synthase, type II: F0161_05415.

Reaction sequence 7:
1. L-Serine <=> O-Acetyl-L-serine. L-Serine + Acetyl-CoA <=> O-Acetyl-L-serine + CoA (R00586, EC 2.3.1.30). Catalysed by serine O-acetyltransferase: cysE (F0161_09835).
2. O-Acetyl-L-serine + Hydrogen sulfide <=> L-Cysteine. O-Acetyl-L-serine + Hydrogen sulfide <=> L-Cysteine + Acetate (R00897, EC 2.5.1.47). Catalysed by cysteine synthase: F0161_09845.

Reaction sequence 8 (genes listed for only part of it):
1. L-Aspartate <=> 4-Phospho-L-aspartate. Reaction R00480 (F0161_08300), as in step 1 of reaction sequence 4.
2. 4-Phospho-L-aspartate <=> L-Aspartate 4-semialdehyde. Reaction R02291 (asd, F0161_02440), as in step 2 of reaction sequence 4.
3. L-Aspartate 4-semialdehyde <=> (2S,4S)-4-Hydroxy-2,3,4,5-tetrahydrodipicolinate. L-Aspartate 4-semialdehyde + Pyruvate <=> (2S,4S)-4-Hydroxy-2,3,4,5-tetrahydrodipicolinate + H2O (R10147, EC 4.3.3.7). Catalysed by 4-hydroxy-tetrahydrodipicolinate synthase: dapA (F0161_07435).
4. (2S,4S)-4-Hydroxy-2,3,4,5-tetrahydrodipicolinate <=> 2,3,4,5-Tetrahydrodipicolinate. 2,3,4,5-Tetrahydrodipicolinate + NAD+ + H2O <=> (2S,4S)-4-Hydroxy-2,3,4,5-tetrahydrodipicolinate + NADH + H+ (R04198, EC 1.17.1.8). Catalysed by 4-hydroxy-tetrahydrodipicolinate reductase: F0161_05955. Alternatively: 2,3,4,5-Tetrahydrodipicolinate + NADP+ + H2O <=> (2S,4S)-4-Hydroxy-2,3,4,5-tetrahydrodipicolinate + NADPH + H+ (R04199, EC 1.17.1.8). Catalysed by 4-hydroxy-tetrahydrodipicolinate reductase: F0161_05955.
5. 2,3,4,5-Tetrahydrodipicolinate <=> LL-2,6-Diaminoheptanedioate. Reaction R07613. No gene is listed for this step.
6. LL-2,6-Diaminoheptanedioate <=> meso-2,6-Diaminoheptanedioate (R02735, EC 5.1.1.7). Catalysed by diaminopimelate epimerase: F0161_07665.
7. meso-2,6-Diaminoheptanedioate <=> L-Lysine. meso-2,6-Diaminoheptanedioate <=> L-Lysine + CO2 (R00451, EC 4.1.1.20). Catalysed by diaminopimelate decarboxylase: lysA (F0161_05615).

Reaction sequence 9 (genes listed for only part of it):
1. Pyruvate <=> (S)-2-Acetolactate. (S)-2-Acetolactate + CO2 <=> 2 Pyruvate (R00226, EC 2.2.1.6). Catalysed by acetolactate synthase I/II/III large subunit: alsS (F0161_04680).
2. (S)-2-Acetolactate <=> 3-Hydroxy-3-methyl-2-oxobutanoic acid. Reaction R05071. No gene is listed for this step.
3. 3-Hydroxy-3-methyl-2-oxobutanoic acid <=> (R)-2,3-Dihydroxy-3-methylbutanoate. Reaction R04440. No gene is listed for this step.
4. (R)-2,3-Dihydroxy-3-methylbutanoate <=> 3-Methyl-2-oxobutanoic acid. (R)-2,3-Dihydroxy-3-methylbutanoate <=> 3-Methyl-2-oxobutanoic acid + H2O (R04441, EC 4.2.1.9). Catalysed by dihydroxy-acid dehydratase: ilvD (F0161_02685).
5. 3-Methyl-2-oxobutanoic acid <=> L-Valine. L-Valine + 2-Oxoglutarate <=> 3-Methyl-2-oxobutanoic acid + L-Glutamate (R01214, EC 2.6.1.42). Catalysed by branched-chain amino acid aminotransferase: F0161_08630.
6. New starting compound: 2-Oxobutanoate <=> (S)-2-Aceto-2-hydroxybutanoate. Pyruvate + 2-Oxobutanoate <=> (S)-2-Aceto-2-hydroxybutanoate + CO2 (R08648, EC 2.2.1.6). Catalysed by acetolactate synthase I/II/III large subunit: alsS.
7. (S)-2-Aceto-2-hydroxybutanoate <=> (R)-3-Hydroxy-3-methyl-2-oxopentanoate. Reaction R05069. No gene is listed for this step.
8. (R)-3-Hydroxy-3-methyl-2-oxopentanoate <=> (R)-2,3-Dihydroxy-3-methylpentanoate. Reaction R05068. No gene is listed for this step.
9. (R)-2,3-Dihydroxy-3-methylpentanoate <=> (S)-3-Methyl-2-oxopentanoic acid. (R)-2,3-Dihydroxy-3-methylpentanoate <=> (S)-3-Methyl-2-oxopentanoic acid + H2O (R05070, EC 4.2.1.9). Catalysed by dihydroxy-acid dehydratase: ilvD.
10. (S)-3-Methyl-2-oxopentanoic acid <=> L-Isoleucine. L-Isoleucine + 2-Oxoglutarate <=> (S)-3-Methyl-2-oxopentanoic acid + L-Glutamate (R02199, EC 2.6.1.42). Catalysed by branched-chain amino acid aminotransferase: F0161_08630.

Reaction sequence 10 (genes listed for only part of it):
1. Phosphoenolpyruvate + D-Erythrose 4-phosphate <=> 2-Dehydro-3-deoxy-D-arabino-heptonate 7-phosphate. Phosphoenolpyruvate + D-Erythrose 4-phosphate + H2O <=> 2-Dehydro-3-deoxy-D-arabino-heptonate 7-phosphate + Orthophosphate (R01826, EC 2.5.1.54). Catalysed by 3-deoxy-7-phosphoheptulonate synthase: aroF (F0161_02110).
2. 2-Dehydro-3-deoxy-D-arabino-heptonate 7-phosphate <=> 3-Dehydroquinate. 2-Dehydro-3-deoxy-D-arabino-heptonate 7-phosphate <=> 3-Dehydroquinate + Orthophosphate (R03083, EC 4.2.3.4). Catalysed by 3-dehydroquinate synthase: aroB (F0161_02115).
3. 3-Dehydroquinate <=> 3-Dehydroshikimate. 3-Dehydroquinate <=> 3-Dehydroshikimate + H2O (R03084, EC 4.2.1.10). Catalysed by 3-dehydroquinate dehydratase I: aroD (F0161_02090).
4. 3-Dehydroshikimate <=> Shikimate. Reaction R02413. No gene is listed for this step.
5. Shikimate <=> Shikimate 3-phosphate. ATP + Shikimate <=> ADP + Shikimate 3-phosphate (R02412, EC 2.7.1.71). Catalysed by shikimate kinase: F0161_02135.
6. Shikimate 3-phosphate <=> 5-O-(1-Carboxyvinyl)-3-phosphoshikimate. Phosphoenolpyruvate + Shikimate 3-phosphate <=> Orthophosphate + 5-O-(1-Carboxyvinyl)-3-phosphoshikimate (R03460, EC 2.5.1.19). Catalysed by 3-phosphoshikimate 1-carboxyvinyltransferase: aroA (F0161_02125).
7. 5-O-(1-Carboxyvinyl)-3-phosphoshikimate <=> Chorismate. 5-O-(1-Carboxyvinyl)-3-phosphoshikimate <=> Chorismate + Orthophosphate (R01714, EC 4.2.3.5). Catalysed by chorismate synthase: aroC (F0161_02120).

Reaction sequence 11 (genes listed for only part of it):
1. Acetyl-CoA <=> Acetoacetyl-CoA. Reaction R00238. No gene is listed for this step.
2. Acetoacetyl-CoA + Acetyl-CoA <=> (S)-3-Hydroxy-3-methylglutaryl-CoA. (S)-3-Hydroxy-3-methylglutaryl-CoA + CoA <=> Acetyl-CoA + H2O + Acetoacetyl-CoA (R01978, EC 2.3.3.10). Catalysed by hydroxymethylglutaryl-CoA synthase: F0161_07140.
3. (S)-3-Hydroxy-3-methylglutaryl-CoA <=> (R)-Mevalonate. Reaction R02082. No gene is listed for this step.
4. (R)-Mevalonate <=> (R)-5-Phosphomevalonate. ATP + (R)-Mevalonate <=> ADP + (R)-5-Phosphomevalonate (R02245, EC 2.7.1.36). Catalysed by mevalonate kinase: mvk (F0161_05650).
5. (R)-5-Phosphomevalonate <=> (R)-5-Diphosphomevalonate. ATP + (R)-5-Phosphomevalonate <=> ADP + (R)-5-Diphosphomevalonate (R03245, EC 2.7.4.2). Catalysed by phosphomevalonate kinase: F0161_05640.
6. (R)-5-Diphosphomevalonate <=> Isopentenyl diphosphate. ATP + (R)-5-Diphosphomevalonate <=> ADP + Orthophosphate + Isopentenyl diphosphate + CO2 (R01121, EC 4.1.1.33). Catalysed by diphosphomevalonate decarboxylase: mvaD (F0161_05645).
7. Isopentenyl diphosphate <=> Dimethylallyl diphosphate (R01123, EC 5.3.3.2). Catalysed by isopentenyl-diphosphate Delta-isomerase: F0161_05635.

Reaction sequence 12 (genes listed for only part of it):
1. Ammonia <=> L-Glutamine. ATP + L-Glutamate + Ammonia <=> ADP + Orthophosphate + L-Glutamine (R00253, EC 6.3.1.2). Catalysed by glutamine synthetase: glnA (F0161_05310).
2. L-Glutamine <=> Carbamoyl phosphate. 2 ATP + L-Glutamine + HCO3- + H2O <=> 2 ADP + Orthophosphate + L-Glutamate + Carbamoyl phosphate (R00575, EC 6.3.5.5). Catalysed by carbamoyl-phosphate synthase large subunit: F0161_05745, carB (F0161_09995), carB (F0161_10435); carbamoyl-phosphate synthase small subunit: F0161_05740, F0161_09990, carA (F0161_10440).
3. Carbamoyl phosphate <=> L-Citrulline. Carbamoyl phosphate + L-Ornithine <=> Orthophosphate + L-Citrulline (R01398, EC 2.1.3.3). Catalysed by ornithine carbamoyltransferase: argF (F0161_09965).
4. L-Citrulline <=> N-(L-Arginino)succinate. ATP + L-Citrulline + L-Aspartate <=> AMP + Diphosphate + N-(L-Arginino)succinate (R01954, EC 6.3.4.5). Catalysed by argininosuccinate synthase: F0161_09015.
5. N-(L-Arginino)succinate <=> L-Arginine. N-(L-Arginino)succinate <=> Fumarate + L-Arginine (R01086, EC 4.3.2.1). Catalysed by argininosuccinate lyase: argH (F0161_09010).
6. L-Arginine <=> CO2 + Ammonia. Reaction R13308. No gene is listed for this step.

Reaction sequence 13 (genes listed for only part of it):
1. D-Glucose 1-phosphate <=> dTDP-glucose. Reaction R02328. No gene is listed for this step.
2. dTDP-glucose <=> dTDP-4-oxo-6-deoxy-D-glucose. dTDP-glucose <=> dTDP-4-oxo-6-deoxy-D-glucose + H2O (R06513, EC 4.2.1.46). Catalysed by dTDP-glucose 4,6-dehydratase: rfbB (F0161_10155).
3. dTDP-4-oxo-6-deoxy-D-glucose <=> dTDP-4-dehydro-beta-L-rhamnose (R06514, EC 5.1.3.13). Catalysed by dTDP-4-dehydrorhamnose 3,5-epimerase: rfbC (F0161_10160).
4. dTDP-4-dehydro-beta-L-rhamnose <=> dTDP-L-rhamnose. dTDP-L-rhamnose + NADP+ <=> dTDP-4-dehydro-beta-L-rhamnose + NADPH + H+ (R02777, EC 1.1.1.133). Catalysed by dTDP-4-dehydrorhamnose reductase: rfbD (F0161_10150).

Further reactions:
  (S)-3-Hydroxy-3-methylglutaryl-CoA <=> (R)-Mevalonate. (R)-Mevalonate + CoA + 2 NAD+ <=> (S)-3-Hydroxy-3-methylglutaryl-CoA + 2 NADH + 2 H+ (R02081, EC 1.1.1.88). Catalysed by hydroxymethylglutaryl-CoA reductase: F0161_09900.
  Protoporphyrin <=> Heme. Protoporphyrin + Fe2+ <=> Heme + 2 H+ (R00310, EC 4.98.1.1). Catalysed by protoporphyrin/coproporphyrin ferrochelatase: F0161_07040.
  2-Phosphoglycolate <=> Glycolate. 2-Phosphoglycolate + H2O <=> Glycolate + Orthophosphate (R01334, EC 3.1.3.18). Catalysed by phosphoglycolate phosphatase: F0161_02620.
  Glyoxylate + L-Glutamate <=> 2-Oxoglutarate + Glycine. Glycine + 2-Oxoglutarate <=> Glyoxylate + L-Glutamate (R00372, EC 2.6.1.-). Catalysed by 2-aminoadipate transaminase: F0161_08715.
  Glycine <=> L-Serine. 5,10-Methylenetetrahydrofolate + Glycine + H2O <=> Tetrahydrofolate + L-Serine (R00945, EC 2.1.2.1). Catalysed by glycine hydroxymethyltransferase: F0161_08540.
  Hydroxypyruvate <=> D-Glycerate. D-Glycerate + NAD+ <=> Hydroxypyruvate + NADH + H+ (R01388, EC 1.1.1.29). Catalysed by glycerate dehydrogenase: F0161_03735.
  Glycine <=> Ammonia. Glycine + Tetrahydrofolate + NAD+ <=> 5,10-Methylenetetrahydrofolate + Ammonia + CO2 + NADH + H+ (R01221, EC 1.4.1.27). Catalysed by dihydrolipoyl dehydrogenase: lpdA (F0161_07515).
  1,4-Dihydroxy-2-naphthoate + all-trans-Polyprenyl diphosphate <=> Demethylmenaquinol. all-trans-Polyprenyl diphosphate + 1,4-Dihydroxy-2-naphthoate <=> Demethylmenaquinol + Diphosphate + CO2 (R10757, EC 2.5.1.74). Catalysed by 1,4-dihydroxy-2-naphthoate polyprenyltransferase: F0161_00455.
  D-Fructose 6-phosphate <=> D-Mannose 6-phosphate. D-Mannose 6-phosphate <=> D-Fructose 6-phosphate (R00772, EC 5.3.1.8). Catalysed by mannose-6-phosphate isomerase: manA (F0161_04525).
  4-(Cytidine 5'-diphospho)-2-C-methyl-D-erythritol <=> 2-Phospho-4-(cytidine 5'-diphospho)-2-C-methyl-D-erythritol. 4-(Cytidine 5'-diphospho)-2-C-methyl-D-erythritol + ATP <=> 2-Phospho-4-(cytidine 5'-diphospho)-2-C-methyl-D-erythritol + ADP (R05634, EC 2.7.1.148). Catalysed by 4-diphosphocytidyl-2-C-methyl-D-erythritol kinase: F0161_09850.
  Anthraniloyl-CoA <=> 2-Methylquinolin-4-ol. Anthraniloyl-CoA + 2 Malonyl-CoA <=> 2-Methylquinolin-4-ol + 3 CO2 + 3 CoA (R12049, EC 2.3.1.-). Catalysed by acyl carrier protein: acpP (F0161_05545), F0161_11130.
  Indoleglycerol phosphate <=> Indole. Indoleglycerol phosphate <=> Indole + D-Glyceraldehyde 3-phosphate (R02340, EC 4.2.1.20). Catalysed by tryptophan synthase alpha chain: F0161_01615; tryptophan synthase beta chain: trpB.
  L-Methionine <=> S-Adenosyl-L-methionine. Orthophosphate + Diphosphate + S-Adenosyl-L-methionine <=> ATP + L-Methionine + H2O (R00177, EC 2.5.1.6). Catalysed by S-adenosylmethionine synthetase: F0161_04570.
  Acetyl-CoA + Oxaloacetate <=> Citrate. Citrate + CoA <=> Acetyl-CoA + H2O + Oxaloacetate (R00351, EC 2.3.3.5). Catalysed by 2-methylcitrate synthase: F0161_03470.
  Citrate <=> cis-Aconitate. Citrate <=> cis-Aconitate + H2O (R01325, EC 4.2.1.3). Catalysed by aconitate hydratase A / 2-methylisocitrate dehydratase: acnA (F0161_03465).
  cis-Aconitate <=> Isocitrate. Isocitrate <=> cis-Aconitate + H2O (R01900, EC 4.2.1.3). Catalysed by aconitate hydratase A / 2-methylisocitrate dehydratase: acnA.
  2-Dehydropantoate <=> (R)-Pantoate. (R)-Pantoate + NADP+ <=> 2-Dehydropantoate + NADPH + H+ (R02472, EC 1.1.1.169). Catalysed by 2-dehydropantoate 2-reductase: F0161_00255, F0161_10515.
  Phenylpyruvate <=> L-Phenylalanine. L-Phenylalanine + 2-Oxoglutarate <=> Phenylpyruvate + L-Glutamate (R00694, EC 2.6.1.9). Catalysed by histidinol-phosphate aminotransferase: hisC.
  L-Glutamate + L-Cysteine => gamma-L-Glutamyl-L-cysteine. ATP + L-Glutamate + L-Cysteine <=> ADP + Orthophosphate + gamma-L-Glutamyl-L-cysteine (R00894, EC 6.3.2.2). Catalysed by glutamate---cysteine ligase: F0161_00985, F0161_02355, F0161_03890.
  trans,trans-Farnesyl diphosphate <=> di-trans,poly-cis-Undecaprenyl diphosphate. trans,trans-Farnesyl diphosphate + 8 Isopentenyl diphosphate <=> di-trans,poly-cis-Undecaprenyl diphosphate + 8 Diphosphate (R06447, EC 2.5.1.31). Catalysed by undecaprenyl diphosphate synthase: F0161_07065.
  Acyl-carrier protein + Malonyl-CoA <=> Malonyl-[acyl-carrier protein]. Malonyl-CoA + Acyl-carrier protein <=> CoA + Malonyl-[acyl-carrier protein] (R01626, EC 2.3.1.39). Catalysed by [acyl-carrier-protein] S-malonyltransferase: F0161_11135.
  Acetyl-CoA <=> Malonyl-CoA. ATP + Acetyl-CoA + HCO3- <=> ADP + Orthophosphate + Malonyl-CoA (R00742, EC 6.4.1.2). Catalysed by acetyl-CoA carboxylase, biotin carboxylase subunit: F0161_04490, F0161_09420, F0161_11160; acetyl-CoA carboxylase carboxyl transferase subunit alpha: F0161_09410, F0161_11170; acetyl-CoA carboxylase carboxyl transferase subunit beta: F0161_09415, F0161_11165; acetyl-CoA carboxylase biotin carboxyl carrier protein: F0161_04485, F0161_09425, F0161_11150.

The pathway described above: Biosynthesis of secondary metabolites - Paucilactobacillus nenjiangensis
KEGG pathway lnn01110
Class: Pathway map
